A KEGG organism pathway
Organism: Prochlorococcus marinus MIT 9215 (Prokaryotes > Bacteria > Cyanobacteriota > Prochlorococcus)
Derived from the reference map by orthology, which does not show that the pathway is active here.

Reaction sequence 1
Step 1: UMP <=> UDP. ATP + UMP <=> ADP + UDP (R00158, EC 2.7.4.22). Catalysed by uridylate kinase: pyrH (P9215_06031).
Step 2: UDP <=> UTP. ATP + UDP <=> ADP + UTP (R00156, EC 2.7.4.6). Catalysed by nucleoside-diphosphate kinase: ndk (P9215_00561).
Step 3: UTP => CTP. ATP + UTP + Ammonia <=> ADP + Orthophosphate + CTP (R00571, EC 6.3.4.2). Catalysed by CTP synthase: pyrG (P9215_19621). Alternatively: ATP + UTP + L-Glutamine + H2O <=> ADP + Orthophosphate + CTP + L-Glutamate (R00573, EC 6.3.4.2). Catalysed by CTP synthase: pyrG.
Step 4: CTP <=> CDP. ATP + CDP <=> ADP + CTP (R00570, EC 2.7.4.6). Catalysed by nucleoside-diphosphate kinase: ndk.

Reaction sequence 2
Step 1: L-Glutamine => Carbamoyl phosphate. 2 ATP + L-Glutamine + HCO3- + H2O <=> 2 ADP + Orthophosphate + L-Glutamate + Carbamoyl phosphate (R00575, EC 6.3.5.5). Catalysed by carbamoyl-phosphate synthase large subunit: carB (P9215_10771); carbamoyl-phosphate synthase small subunit: carA (P9215_09401).
Step 2: Carbamoyl phosphate => N-Carbamoyl-L-aspartate. Carbamoyl phosphate + L-Aspartate <=> Orthophosphate + N-Carbamoyl-L-aspartate (R01397, EC 2.1.3.2). Catalysed by aspartate carbamoyltransferase catalytic subunit: pyrB (P9215_02551).
Step 3: N-Carbamoyl-L-aspartate <=> (S)-Dihydroorotate. (S)-Dihydroorotate + H2O <=> N-Carbamoyl-L-aspartate (R01993, EC 3.5.2.3). Catalysed by dihydroorotase: pyrC (P9215_06501).
Step 4: (S)-Dihydroorotate <=> Orotate. (S)-Dihydroorotate + Quinone <=> Orotate + Hydroquinone (R01868, EC 1.3.5.2). Catalysed by dihydroorotate dehydrogenase: pyrD (P9215_02171).
Step 5: Orotate + 5-Phospho-alpha-D-ribose 1-diphosphate <=> Orotidine 5'-phosphate. Orotidine 5'-phosphate + Diphosphate <=> Orotate + 5-Phospho-alpha-D-ribose 1-diphosphate (R01870, EC 2.4.2.10). Catalysed by orotate phosphoribosyltransferase: pyrE (P9215_03001).
Step 6: Orotidine 5'-phosphate => UMP. Orotidine 5'-phosphate <=> UMP + CO2 (R00965, EC 4.1.1.23). Catalysed by orotidine-5'-phosphate decarboxylase: pyrF (P9215_15571).

Reaction sequence 3 (genes listed for only part of it)
Step 1: UDP => dUDP. Reaction R02018. No gene is listed for this step.
Step 2: dUDP <=> dUTP. ATP + dUDP <=> ADP + dUTP (R02331, EC 2.7.4.6). Catalysed by nucleoside-diphosphate kinase: ndk.
Step 3: dUTP => dUMP. Reaction R02100. No gene is listed for this step.
Step 4: dUMP => dTMP. 5,10-Methylenetetrahydrofolate + dUMP + NADPH + H+ <=> Tetrahydrofolate + dTMP + NADP+ (R06613, EC 2.1.1.148). Catalysed by thymidylate synthase (FAD): thy1 (P9215_02661).
Step 5: dTMP => dTDP. ATP + dTMP <=> ADP + dTDP (R02094, EC 2.7.4.9). Catalysed by dTMP kinase: tmk (P9215_01471).
Step 6: dTDP <=> dTTP. ATP + dTDP <=> ADP + dTTP (R02093, EC 2.7.4.6). Catalysed by nucleoside-diphosphate kinase: ndk.

Further reactions
- Uracil => UMP. UMP + Diphosphate <=> Uracil + 5-Phospho-alpha-D-ribose 1-diphosphate (R00966, EC 2.4.2.9). Catalysed by uracil phosphoribosyltransferase: upp (P9215_08701); pyrimidine operon attenuation protein / uracil phosphoribosyltransferase: pyrR (P9215_17001).
- UMP => Uridine. UMP + H2O <=> Uridine + Orthophosphate (R00963, EC 3.1.3.5). Catalysed by 5'/3'-nucleotidase: surE (P9215_14961).
- Uridine => UMP. ATP + Uridine <=> ADP + UMP (R00964, EC 2.7.1.48). Catalysed by uridine kinase: P9215_11001.
- Uridine => UMP. UTP + Uridine <=> UDP + UMP (R00967). Catalysed by uridine kinase: P9215_11001.
- Uridine => UMP. GTP + Uridine <=> GDP + UMP (R00968, EC 2.7.1.48). Catalysed by uridine kinase: P9215_11001.
- Uridine => UMP. ITP + Uridine <=> IDP + UMP (R00970). Catalysed by uridine kinase: P9215_11001.
- Uridine => UMP. dGTP + Uridine <=> dGDP + UMP (R01880). Catalysed by uridine kinase: P9215_11001.
- Uridine => UMP. dTTP + Uridine <=> dTDP + UMP (R02097). Catalysed by uridine kinase: P9215_11001.
- Uridine => UMP. dCTP + Uridine <=> dCDP + UMP (R02327). Catalysed by uridine kinase: P9215_11001.
- Uridine => UMP. dUTP + Uridine <=> dUDP + UMP (R02332). Catalysed by uridine kinase: P9215_11001.
- dUMP => dUDP. ATP + dUMP <=> ADP + dUDP (R02098, EC 2.7.4.9). Catalysed by dTMP kinase: tmk.
- dUMP => Deoxyuridine. dUMP + H2O <=> Deoxyuridine + Orthophosphate (R02102, EC 3.1.3.5). Catalysed by 5'/3'-nucleotidase: surE.
- dTMP => Thymidine. dTMP + H2O <=> Thymidine + Orthophosphate (R01569, EC 3.1.3.5). Catalysed by 5'/3'-nucleotidase: surE.
- dTTP => dTMP. dTTP + H2O <=> dTMP + Diphosphate (R11323, EC 3.6.1.-). Catalysed by nucleoside triphosphate pyrophosphatase: maf (P9215_13651).
- UTP => UMP. UTP + H2O <=> UMP + Diphosphate (R00662, EC 3.6.1.-). Catalysed by nucleoside triphosphate pyrophosphatase: maf.
- UTP => dUTP. dUTP + Thioredoxin disulfide + H2O <=> UTP + Thioredoxin (R02023, EC 1.17.4.2). Catalysed by ribonucleotide reductase, class II: nrdJ (P9215_07461).
- CTP => CMP. CTP + H2O <=> CMP + Diphosphate (R00515, EC 3.6.1.-). Catalysed by nucleoside triphosphate pyrophosphatase: maf.
- Cytosine => Uracil. Cytosine + H2O <=> Uracil + Ammonia (R00974, EC 3.5.4.1). Catalysed by cytosine/creatinine deaminase: codA (P9215_15331).
- Cytidine => CMP. ATP + Cytidine <=> ADP + CMP (R00513, EC 2.7.1.48). Catalysed by uridine kinase: P9215_11001.
- CMP => Cytidine. CMP + H2O <=> Cytidine + Orthophosphate (R00511, EC 3.1.3.5). Catalysed by 5'/3'-nucleotidase: surE.
- Cytidine => CMP. UTP + Cytidine <=> UDP + CMP (R00516). Catalysed by uridine kinase: P9215_11001.
- CMP <=> CDP. ATP + CMP <=> ADP + CDP (R00512, EC 2.7.4.25). Catalysed by pantoate ligase / CMP/dCMP kinase: cmk (P9215_18631).
- dCDP <=> dCTP. ATP + dCDP <=> ADP + dCTP (R02326, EC 2.7.4.6). Catalysed by nucleoside-diphosphate kinase: ndk.
- dCMP => Deoxycytidine. dCMP + H2O <=> Deoxycytidine + Orthophosphate (R01664, EC 3.1.3.5). Catalysed by 5'/3'-nucleotidase: surE.
- dCMP <=> dCDP. ATP + dCMP <=> ADP + dCDP (R01665, EC 2.7.4.25). Catalysed by pantoate ligase / CMP/dCMP kinase: cmk.
- 2'-Deoxy-5-hydroxymethylcytidine-5'-diphosphate => 2'-Deoxy-5-hydroxymethylcytidine-5'-triphosphate. 2'-Deoxy-5-hydroxymethylcytidine-5'-diphosphate + ATP <=> 2'-Deoxy-5-hydroxymethylcytidine-5'-triphosphate + ADP (R00139, EC 2.7.4.6). Catalysed by nucleoside-diphosphate kinase: ndk.
- dCTP => dUTP. dCTP + H2O <=> dUTP + Ammonia (R02325, EC 3.5.4.13). Catalysed by dCTP deaminase: dcd (P9215_02671).
- Cytidine => CMP. GTP + Cytidine <=> GDP + CMP (R00517, EC 2.7.1.48). Catalysed by uridine kinase: P9215_11001.
- Cytidine => CMP. dATP + Cytidine <=> dADP + CMP (R01548). Catalysed by uridine kinase: P9215_11001.
- Cytidine => CMP. dGTP + Cytidine <=> dGDP + CMP (R02091). Catalysed by uridine kinase: P9215_11001.
- Cytidine => CMP. dCTP + Cytidine <=> dCDP + CMP (R02371). Catalysed by uridine kinase: P9215_11001.
- Cytidine => CMP. dUTP + Cytidine <=> dUDP + CMP (R02372). Catalysed by uridine kinase: P9215_11001.
- CTP => dCTP. dCTP + Thioredoxin disulfide + H2O <=> CTP + Thioredoxin (R02022, EC 1.17.4.2). Catalysed by ribonucleotide reductase, class II: nrdJ.
- 5-Methylcytosine => Thymine. 5-Methylcytosine + H2O <=> Thymine + Ammonia (R01411, EC 3.5.4.1). Catalysed by cytosine/creatinine deaminase: codA.
- 3'-UMP => Uridine. 3'-UMP + H2O <=> Uridine + Orthophosphate (R01877, EC 3.1.3.6). Catalysed by 5'/3'-nucleotidase: surE.
- 3'-CMP => Cytidine. 3'-CMP + H2O <=> Cytidine + Orthophosphate (R02370, EC 3.1.3.6). Catalysed by 5'/3'-nucleotidase: surE.

The pathway described above: Pyrimidine metabolism - Prochlorococcus marinus MIT 9215
KEGG pathway pmh00240
Class: Metabolism > Nucleotide metabolism

Modules complete in this genome
- Pyrimidine ribonucleotide biosynthesis, UMP => UDP/UTP,CDP/CTP (M00052)
